A KEGG organism pathway
Organism: Limosilactobacillus fermentum IFO 3956 (Prokaryotes > Bacteria > Bacilli > Limosilactobacillus)
Projected from a reference pathway through KEGG orthologs, so not all of it need apply to this organism.

## Reaction sequence 1 (genes listed for only part of it)
(1) CO2 + D-Ribulose 1,5-bisphosphate => 3-Phospho-D-glycerate. Reaction R00024. No gene is listed for this step.
(2) 3-Phospho-D-glycerate => 3-Phospho-D-glyceroyl phosphate. ATP + 3-Phospho-D-glycerate <=> ADP + 3-Phospho-D-glyceroyl phosphate (R01512, EC 2.7.2.3). Catalysed by phosphoglycerate kinase: LAF_0364.
(3) 3-Phospho-D-glyceroyl phosphate => D-Glyceraldehyde 3-phosphate. D-Glyceraldehyde 3-phosphate + Orthophosphate + NAD+ <=> 3-Phospho-D-glyceroyl phosphate + NADH + H+ (R01061, EC 1.2.1.12). Catalysed by glyceraldehyde 3-phosphate dehydrogenase (phosphorylating): LAF_0363.
(4) D-Glyceraldehyde 3-phosphate <=> Glycerone phosphate (R01015, EC 5.3.1.1). Catalysed by triosephosphate isomerase (TIM): LAF_0415, LAF_0365.
(5) D-Glyceraldehyde 3-phosphate + Glycerone phosphate => D-Fructose 1,6-bisphosphate. Reaction R01068. No gene is listed for this step.
(6) D-Fructose 1,6-bisphosphate => D-Fructose 6-phosphate. Reaction R00762. No gene is listed for this step.
(7) D-Fructose 6-phosphate + D-Glyceraldehyde 3-phosphate <=> D-Erythrose 4-phosphate + D-Xylulose 5-phosphate (R01067, EC 2.2.1.1). Catalysed by transketolase: LAF_1721.
(8) D-Erythrose 4-phosphate + Glycerone phosphate => Sedoheptulose 1,7-bisphosphate. Reaction R01829. No gene is listed for this step.
(9) From the product of step 7: D-Erythrose 4-phosphate + D-Fructose 6-phosphate => Sedoheptulose 7-phosphate + D-Glyceraldehyde 3-phosphate. Sedoheptulose 7-phosphate + D-Glyceraldehyde 3-phosphate <=> D-Erythrose 4-phosphate + D-Fructose 6-phosphate (R08575, EC 2.2.1.2). Catalysed by transaldolase: LAF_1722.
(10) From the product of step 8: Sedoheptulose 1,7-bisphosphate => Sedoheptulose 7-phosphate. Reaction R01845. No gene is listed for this step.
(11) Sedoheptulose 7-phosphate + D-Glyceraldehyde 3-phosphate <=> D-Ribose 5-phosphate + D-Xylulose 5-phosphate (R01641, EC 2.2.1.1). Catalysed by transketolase: LAF_1721.
(12) D-Ribose 5-phosphate <=> D-Ribulose 5-phosphate (R01056, EC 5.3.1.6). Catalysed by ribose 5-phosphate isomerase A: LAF_1725, LAF_0254.
(13) From the product of step 11: D-Xylulose 5-phosphate => D-Ribulose 5-phosphate. D-Ribulose 5-phosphate <=> D-Xylulose 5-phosphate (R01529, EC 5.1.3.1). Catalysed by ribulose-phosphate 3-epimerase: LAF_1246.
(14) D-Ribulose 5-phosphate => D-Ribulose 1,5-bisphosphate. Reaction R01523. No gene is listed for this step.

Name of this pathway: Carbon fixation in photosynthetic organisms - Limosilactobacillus fermentum IFO 3956
KEGG pathway lfe00710
Class: Metabolism > Energy metabolism
